Citric Acid Cycle in Streptococcus thermophilus
Subsystem of Streptococcus_thermophilus_LMG18311 (SystemsBioinformatics/pub-data), a genome-scale metabolic model of Streptococcus thermophilus. It holds 3 reactions and 3 genes.
The model file names no subsystems; reactions are grouped by the subsystem or pathway that their identifiers have in BiGG, VMH, KEGG or MetaCyc, so a group may be only a fragment of its pathway.

1. citrate synthase, EC 2.3.3.1, 2.3.3.16, 2.3.3.3
   Acetyl CoA + H2O + Oxaloacetate => Citrate + H + CoA  (cytosol)
   Genes: stu1267

2. aconitase, EC 4.2.1.3
   Citrate <=> Isocitrate  (cytosol)
   Genes: stu1268

3. isocitrate dehydrogenase NADP
   Isocitrate + NADP+ <=> CO2 + Nicotinamide adenine dinucleotide phosphate reduced + 2 Oxoglutarate  (cytosol)
   Genes: stu1266 Closed in the default model.

Genes: stu1266, stu1267, stu1268